One subsystem of RA10 (SystemsBioinformatics/pub-data), a genome-scale metabolic model of Pseudomonas putida KT2440: 9 reactions and 12 genes.

1. citrate synthase;, EC 2.3.3.16, 2.3.3.1
   acetyl-CoA + oxaloacetate + H2O => citrate + CoA + H+  (system)
   Genes: PP_4194

2. aconitase;citrate hydro-lyase (cis-aconitate-forming);aconitate hydratase;citrate dehydratase;Cytoplasmic aconitate hydratase
   citrate <=> cis-aconitate + H2O  (system)
   Genes: PP_2112 or PP_2336 or PP_2339

3. aconitate hydratase;D-threo-isocitrate hydro-lyase (cis-aconitate-forming);aconitase
   cis-aconitate + H2O <=> D-threo-isocitrate  (system)
   Genes: PP_2112 or PP_2336 or PP_2339

4. isocitrate lyase, EC 4.1.3.1
   D-threo-isocitrate <=> glyoxylate + succinate  (system)
   Genes: PP_4116

5. malate synthase A;malate synthase G, EC 2.3.3.9
   acetyl-CoA + glyoxylate + H2O => CoA + (S)-malate + H+  (system)
   Genes: PP_0356

6. malate dehydrogenase;malate dehydrogenase (NAD);malate dehydrogenase (NAD-linked), EC 1.1.1.37
   (S)-malate + NAD+ <=> NADH + oxaloacetate + H+  (system)
   Genes: PP_0654

7. fumarase;fumarase B;fumarate hydratase;fumarase C;;fumarase A, EC 4.2.1.2
   (S)-malate <=> fumarate + H2O  (system)
   Genes: PP_0944 or PP_1755

8. succinyl-CoA synthetase;succinyl-CoA synthetase (ADP-forming);succinyl-CoA ligase;succinate-CoA ligase;Succinyl-CoA ligase, EC 6.2.1.5
   ATP + CoA + succinate <=> ADP + phosphate + succinyl-CoA  (system)
   Genes: PP_4185 or PP_4186

9. isocitrate dehydrogenase;NADP-dependent isocitrate dehydrogenase;NADP+-dependent isocitrate dehydrogenase, EC 1.1.1.42
   NADP+ + D-threo-isocitrate <=> 2-oxoglutarate + CO2 + NADPH  (system)
   Genes: PP_4012

Subsystem: TCA cycle V (2-oxoglutarate:ferredoxin oxidoreductase)